A KEGG organism pathway
Organism: Vibrio sp. STUT-A16 (Prokaryotes > Bacteria > other Gammaproteobacteria > Vibrio)
Genes are placed on KEGG's reference pathway by orthology. The organism may not use every step.
Only part of this genome's gene assignments is listed here.

Reaction sequence 1 (genes listed for only part of it)
1) 5-Phospho-alpha-D-ribose 1-diphosphate + L-Glutamine => 5-Phosphoribosylamine. 5-Phosphoribosylamine + Diphosphate + L-Glutamate <=> L-Glutamine + 5-Phospho-alpha-D-ribose 1-diphosphate + H2O (R01072, EC 2.4.2.14). Catalysed by amidophosphoribosyltransferase: purF (VspSTUT16_08770).
2) 5-Phosphoribosylamine => 5'-Phosphoribosylglycinamide. ATP + 5-Phosphoribosylamine + Glycine <=> ADP + Orthophosphate + 5'-Phosphoribosylglycinamide (R04144, EC 6.3.4.13). Catalysed by phosphoribosylamine---glycine ligase: purD (VspSTUT16_01480).
3) 5'-Phosphoribosylglycinamide => 5'-Phosphoribosyl-N-formylglycinamide. 10-Formyltetrahydrofolate + 5'-Phosphoribosylglycinamide <=> Tetrahydrofolate + 5'-Phosphoribosyl-N-formylglycinamide (R04325, EC 2.1.2.2). Catalysed by phosphoribosylglycinamide formyltransferase 1: purN (VspSTUT16_07790).
4) 5'-Phosphoribosyl-N-formylglycinamide => 2-(Formamido)-N1-(5'-phosphoribosyl)acetamidine. ATP + 5'-Phosphoribosyl-N-formylglycinamide + L-Glutamine + H2O <=> ADP + Orthophosphate + 2-(Formamido)-N1-(5'-phosphoribosyl)acetamidine + L-Glutamate (R04463, EC 6.3.5.3). Catalysed by phosphoribosylformylglycinamidine synthase: purL (VspSTUT16_24570).
5) 2-(Formamido)-N1-(5'-phosphoribosyl)acetamidine => Aminoimidazole ribotide. ATP + 2-(Formamido)-N1-(5'-phosphoribosyl)acetamidine <=> ADP + Orthophosphate + Aminoimidazole ribotide (R04208, EC 6.3.3.1). Catalysed by phosphoribosylformylglycinamidine cyclo-ligase: purM (VspSTUT16_07800).
6) Aminoimidazole ribotide => 5-Carboxyamino-1-(5-phospho-D-ribosyl)imidazole. ATP + Aminoimidazole ribotide + HCO3- <=> ADP + Orthophosphate + 5-Carboxyamino-1-(5-phospho-D-ribosyl)imidazole (R07404, EC 6.3.4.18). Catalysed by 5-(carboxyamino)imidazole ribonucleotide synthase: purK (VspSTUT16_30760).
7) 5-Carboxyamino-1-(5-phospho-D-ribosyl)imidazole <=> 1-(5-Phospho-D-ribosyl)-5-amino-4-imidazolecarboxylate (R07405, EC 5.4.99.18). Catalysed by 5-(carboxyamino)imidazole ribonucleotide mutase: purE (VspSTUT16_30750).
8) 1-(5-Phospho-D-ribosyl)-5-amino-4-imidazolecarboxylate <=> 1-(5'-Phosphoribosyl)-5-amino-4-(N-succinocarboxamide)-imidazole. ATP + 1-(5-Phospho-D-ribosyl)-5-amino-4-imidazolecarboxylate + L-Aspartate <=> ADP + Orthophosphate + 1-(5'-Phosphoribosyl)-5-amino-4-(N-succinocarboxamide)-imidazole (R04591, EC 6.3.2.6). Catalysed by phosphoribosylaminoimidazole-succinocarboxamide synthase: purC (VspSTUT16_18860).
9) 1-(5'-Phosphoribosyl)-5-amino-4-(N-succinocarboxamide)-imidazole <=> 1-(5'-Phosphoribosyl)-5-amino-4-imidazolecarboxamide. Reaction R04559.
10) 1-(5'-Phosphoribosyl)-5-amino-4-imidazolecarboxamide => 1-(5'-Phosphoribosyl)-5-formamido-4-imidazolecarboxamide. 10-Formyltetrahydrofolate + 1-(5'-Phosphoribosyl)-5-amino-4-imidazolecarboxamide <=> Tetrahydrofolate + 1-(5'-Phosphoribosyl)-5-formamido-4-imidazolecarboxamide (R04560, EC 2.1.2.3). Catalysed by phosphoribosylaminoimidazolecarboxamide formyltransferase / IMP cyclohydrolase: purH (VspSTUT16_01490).
11) 1-(5'-Phosphoribosyl)-5-formamido-4-imidazolecarboxamide <=> IMP. IMP + H2O <=> 1-(5'-Phosphoribosyl)-5-formamido-4-imidazolecarboxamide (R01127, EC 3.5.4.10). Catalysed by phosphoribosylaminoimidazolecarboxamide formyltransferase / IMP cyclohydrolase: purH.

Reaction sequence 2
1) IMP => Xanthosine 5'-phosphate. IMP + NAD+ + H2O <=> Xanthosine 5'-phosphate + NADH + H+ (R01130, EC 1.1.1.205). Catalysed by IMP dehydrogenase: guaB (VspSTUT16_24980).
2) Xanthosine 5'-phosphate => GMP. ATP + Xanthosine 5'-phosphate + Ammonia <=> AMP + Diphosphate + GMP (R01230, EC 6.3.5.2). Catalysed by GMP synthase (glutamine-hydrolysing): guaA (VspSTUT16_24970). Alternatively: ATP + Xanthosine 5'-phosphate + L-Glutamine + H2O <=> AMP + Diphosphate + GMP + L-Glutamate (R01231, EC 6.3.5.2). Catalysed by GMP synthase (glutamine-hydrolysing): guaA.
3) GMP <=> GDP. ATP + GMP <=> ADP + GDP (R00332, EC 2.7.4.8). Catalysed by guanylate kinase: gmk (VspSTUT16_29480).
4) GDP <=> GTP. ATP + GDP <=> ADP + GTP (R00330, EC 2.7.4.6). Catalysed by nucleoside-diphosphate kinase: ndk (VspSTUT16_25090).

Reaction sequence 3 (genes listed for only part of it)
1) IMP => N6-(1,2-Dicarboxyethyl)-AMP. GTP + IMP + L-Aspartate <=> GDP + Orthophosphate + N6-(1,2-Dicarboxyethyl)-AMP (R01135, EC 6.3.4.4). Catalysed by adenylosuccinate synthase: purA_1 (VspSTUT16_02290), purA_2 (VspSTUT16_36400).
2) N6-(1,2-Dicarboxyethyl)-AMP => AMP. Reaction R01083.
3) AMP <=> ADP. ATP + AMP <=> 2 ADP (R00127, EC 2.7.4.3). Catalysed by adenylate kinase: adk (VspSTUT16_23120).
4) ADP <=> ATP. ATP + NDP <=> ADP + Nucleoside triphosphate (R00331, EC 2.7.4.6). Catalysed by nucleoside-diphosphate kinase: ndk.

Reaction sequence 4
1) ADP => dADP. dADP + Thioredoxin disulfide + H2O <=> Thioredoxin + ADP (R02017, EC 1.17.4.1). Catalysed by ribonucleoside-diphosphate reductase beta chain: nrdB (VspSTUT16_11470).
2) dADP <=> dATP. ATP + dADP <=> ADP + dATP (R01137, EC 2.7.4.6). Catalysed by nucleoside-diphosphate kinase: ndk.
3) New starting compound: GDP => dGDP. dGDP + Thioredoxin disulfide + H2O <=> GDP + Thioredoxin (R02019, EC 1.17.4.1). Catalysed by ribonucleoside-diphosphate reductase beta chain: nrdB.
4) dGDP <=> dGTP. ATP + dGDP <=> ADP + dGTP (R01857, EC 2.7.4.6). Catalysed by nucleoside-diphosphate kinase: ndk.
5) New starting compound: CDP => dCDP. dCDP + Thioredoxin disulfide + H2O <=> Thioredoxin + CDP (R02024, EC 1.17.4.1). Catalysed by ribonucleoside-diphosphate reductase beta chain: nrdB.
6) dCDP => dCTP. ATP + dCDP <=> ADP + dCTP (R02326, EC 2.7.4.6). Catalysed by nucleoside-diphosphate kinase: ndk.
7) New starting compound: UDP => dUDP. dUDP + Thioredoxin disulfide + H2O <=> Thioredoxin + UDP (R02018, EC 1.17.4.1). Catalysed by ribonucleoside-diphosphate reductase beta chain: nrdB.
8) dUDP => dUTP. ATP + dUDP <=> ADP + dUTP (R02331, EC 2.7.4.6). Catalysed by nucleoside-diphosphate kinase: ndk.

Reaction sequence 5 (genes listed for only part of it)
1) AMP => IMP. Reaction R00181.
2) IMP => Inosine. IMP + H2O <=> Inosine + Orthophosphate (R01126, EC 3.1.3.5). Catalysed by 5'/3'-nucleotidase: surE (VspSTUT16_04660).
3) From the substrate of step 1: AMP => Adenosine. AMP + H2O <=> Adenosine + Orthophosphate (R00183, EC 3.1.3.5). Catalysed by 5'/3'-nucleotidase: surE.
4) Adenosine => Inosine. Adenosine + H2O <=> Inosine + Ammonia (R01560, EC 3.5.4.4). Catalysed by adenosine deaminase: add (VspSTUT16_29920).
5) Inosine <=> Hypoxanthine. Inosine + Orthophosphate <=> Hypoxanthine + alpha-D-Ribose 1-phosphate (R01863, EC 2.4.2.1). Catalysed by purine-nucleoside phosphorylase: VspSTUT16_30420; purine-nucleoside phosphorylase: deoD1 (VspSTUT16_06240), deoD2 (VspSTUT16_36920).
6) Hypoxanthine => Xanthine. Reaction R01768 or R01769.
7) Xanthine => Urate. Reaction R02103 or R02107.

Reaction sequence 6 (genes listed for only part of it)
1) GMP => Guanosine. GMP + H2O <=> Guanosine + Orthophosphate (R01227, EC 3.1.3.5). Catalysed by 5'/3'-nucleotidase: surE.
2) Guanosine <=> Guanine. Guanosine + Orthophosphate <=> Guanine + alpha-D-Ribose 1-phosphate (R02147, EC 2.4.2.1). Catalysed by purine-nucleoside phosphorylase: VspSTUT16_30420; purine-nucleoside phosphorylase: deoD1, deoD2.
3) Guanine => Xanthine. Reaction R01676.
4) Xanthine => Urate. Reaction R02103 or R02107.

Further reactions
- D-Ribose 5-phosphate => 5-Phospho-alpha-D-ribose 1-diphosphate. ATP + D-Ribose 5-phosphate <=> AMP + 5-Phospho-alpha-D-ribose 1-diphosphate (R01049, EC 2.7.6.1). Catalysed by ribose-phosphate pyrophosphokinase: prs (VspSTUT16_23870).
- 1-(5'-Phosphoribosyl)-5-amino-4-imidazolecarboxamide <=> 5-Amino-4-imidazolecarboxyamide. 1-(5'-Phosphoribosyl)-5-amino-4-imidazolecarboxamide + Diphosphate <=> 5-Amino-4-imidazolecarboxyamide + 5-Phospho-alpha-D-ribose 1-diphosphate (R04378, EC 2.4.2.7). Catalysed by adenine phosphoribosyltransferase: apt (VspSTUT16_08820).
- Adenine <=> Deoxyadenosine. Deoxyadenosine + Orthophosphate <=> Adenine + 2-Deoxy-D-ribose 1-phosphate (R02557, EC 2.4.2.1). Catalysed by purine-nucleoside phosphorylase: VspSTUT16_30420; purine-nucleoside phosphorylase: deoD1, deoD2.
- dAMP <=> dADP. ATP + dAMP <=> ADP + dADP (R01547, EC 2.7.4.3). Catalysed by adenylate kinase: adk.
- dAMP <=> Deoxyadenosine. dAMP + H2O <=> Deoxyadenosine + Orthophosphate (R02088, EC 3.1.3.5). Catalysed by 5'/3'-nucleotidase: surE.
- Deoxyadenosine => Deoxyinosine. Deoxyadenosine + H2O <=> Deoxyinosine + Ammonia (R02556, EC 3.5.4.4). Catalysed by adenosine deaminase: add.
- Deoxyinosine <=> Hypoxanthine. Deoxyinosine + Orthophosphate <=> Hypoxanthine + 2-Deoxy-D-ribose 1-phosphate (R02748, EC 2.4.2.1). Catalysed by purine-nucleoside phosphorylase: VspSTUT16_30420; purine-nucleoside phosphorylase: deoD1, deoD2.
- AMP <=> Adenine. AMP + Diphosphate <=> Adenine + 5-Phospho-alpha-D-ribose 1-diphosphate (R00190, EC 2.4.2.7). Catalysed by adenine phosphoribosyltransferase: apt.
- Adenosine <=> Adenine. Adenosine + Orthophosphate <=> Adenine + alpha-D-Ribose 1-phosphate (R01561, EC 2.4.2.1). Catalysed by purine-nucleoside phosphorylase: VspSTUT16_30420; purine-nucleoside phosphorylase: deoD1, deoD2.
- Xanthine => Xanthosine 5'-phosphate. Xanthosine 5'-phosphate + Diphosphate <=> Xanthine + 5-Phospho-alpha-D-ribose 1-diphosphate (R02142, EC 2.4.2.22). Catalysed by xanthine phosphoribosyltransferase: gpt (VspSTUT16_24490).
- Xanthosine 5'-phosphate => Xanthosine. Xanthosine 5'-phosphate + H2O <=> Xanthosine + Orthophosphate (R02719, EC 3.1.3.5). Catalysed by 5'/3'-nucleotidase: surE.
- Xanthosine <=> Xanthine. Xanthosine + Orthophosphate <=> Xanthine + alpha-D-Ribose 1-phosphate (R02297, EC 2.4.2.1). Catalysed by purine-nucleoside phosphorylase: VspSTUT16_30420; purine-nucleoside phosphorylase: deoD1, deoD2.
- P1,P4-Bis(5'-adenosyl)tetraphosphate => ADP. P1,P4-Bis(5'-adenosyl)tetraphosphate + H2O <=> 2 ADP (R00125, EC 3.6.1.41). Catalysed by bis(5'-nucleosyl)-tetraphosphatase (symmetrical): apaH (VspSTUT16_27480).
- ATP => AMP. ATP + H2O <=> AMP + Diphosphate (R00087, EC 3.6.1.9). Catalysed by nucleoside triphosphate diphosphatase: mazG (VspSTUT16_04590).
- ATP => 3',5'-Cyclic AMP. ATP <=> 3',5'-Cyclic AMP + Diphosphate (R00089, EC 4.6.1.1). Catalysed by adenylate cyclase, class 1: cyaA (VspSTUT16_00590).
- 3',5'-Cyclic AMP => AMP. 3',5'-Cyclic AMP + H2O <=> AMP (R00191, EC 3.1.4.53). Catalysed by 3',5'-cyclic-AMP phosphodiesterase: cpdA (VspSTUT16_26800).
- ATP => dATP. ATP + Formate <=> dATP + CO2 + H2O (R11634, EC 1.1.98.6). Catalysed by ribonucleoside-triphosphate reductase (formate): VspSTUT16_31370.
- GMP => IMP. IMP + Ammonia + NADP+ <=> GMP + NADPH + H+ (R01134, EC 1.7.1.7). Catalysed by GMP reductase: guaC (VspSTUT16_34710).
- Guanine => GMP. GMP + Diphosphate <=> Guanine + 5-Phospho-alpha-D-ribose 1-diphosphate (R01229, EC 2.4.2.22). Catalysed by xanthine phosphoribosyltransferase: gpt.
- dGMP <=> Deoxyguanosine. dGMP + H2O <=> Deoxyguanosine + Orthophosphate (R01968, EC 3.1.3.5). Catalysed by 5'/3'-nucleotidase: surE.
- dGMP <=> dGDP. ATP + dGMP <=> ADP + dGDP (R02090, EC 2.7.4.8). Catalysed by guanylate kinase: gmk.
- dZMP => dZDP. dZMP + ATP <=> dZDP + ADP (R12852, EC 2.7.4.8). Catalysed by guanylate kinase: gmk.
- dZDP => dZTP. dZDP + ATP <=> dZTP + ADP (R12853, EC 2.7.4.6). Catalysed by nucleoside-diphosphate kinase: ndk.
- Deoxyguanosine <=> Guanine. Deoxyguanosine + Orthophosphate <=> Guanine + 2-Deoxy-D-ribose 1-phosphate (R01969, EC 2.4.2.1). Catalysed by purine-nucleoside phosphorylase: VspSTUT16_30420; purine-nucleoside phosphorylase: deoD1, deoD2.
- GTP => GMP. GTP + H2O <=> GMP + Diphosphate (R00426, EC 3.6.1.9). Catalysed by nucleoside triphosphate diphosphatase: mazG.
- GTP => Guanosine 3'-diphosphate 5'-triphosphate. ATP + GTP <=> AMP + Guanosine 3'-diphosphate 5'-triphosphate (R00429, EC 2.7.6.5). Catalysed by GTP pyrophosphokinase: VspSTUT16_04580.
- GTP => 3',5'-Cyclic GMP. GTP <=> 3',5'-Cyclic GMP + Diphosphate (R00434, EC 4.6.1.1). Catalysed by adenylate cyclase, class 1: cyaA.
- GTP => dGTP. GTP + Formate <=> dGTP + CO2 + H2O (R11633, EC 1.1.98.6). Catalysed by ribonucleoside-triphosphate reductase (formate): VspSTUT16_31370.
- ITP => IDP. ITP + H2O <=> IDP + Orthophosphate (R00719, EC 3.6.1.73). Catalysed by inosine/xanthosine triphosphatase: VspSTUT16_25560.
- IDP <=> ITP. ATP + IDP <=> ADP + ITP (R00722, EC 2.7.4.6). Catalysed by nucleoside-diphosphate kinase: ndk.
- ITP => IMP. ITP + H2O <=> IMP + Diphosphate (R00720, EC 3.6.1.66, 3.6.1.8). Catalysed by nucleoside triphosphate diphosphatase: mazG.
- ADP-ribose => D-Ribose 5-phosphate. ADP-ribose + H2O <=> AMP + D-Ribose 5-phosphate (R01054, EC 3.6.1.-). Catalysed by ADP compounds hydrolase: nudE (VspSTUT16_29630).
- alpha-D-Ribose 1-phosphate <=> D-Ribose 5-phosphate (R01057, EC 5.4.2.7). Catalysed by phosphopentomutase: deoB (VspSTUT16_06230).
- dIDP <=> dITP. ATP + dIDP <=> ADP + dITP (R03530, EC 2.7.4.6). Catalysed by nucleoside-diphosphate kinase: ndk.
- 2',3'-Cyclic AMP => 3'-AMP. 2',3'-Cyclic AMP + H2O <=> 3'-AMP (R03537, EC 3.1.4.16). Catalysed by 2',3'-cyclic-nucleotide 2'-phosphodiesterase / 3'-nucleotidase: cpdB (VspSTUT16_27890).
- 3'-AMP => Adenosine. 3'-AMP + H2O <=> Adenosine + Orthophosphate (R01562, EC 3.1.3.6). Catalysed by 2',3'-cyclic-nucleotide 2'-phosphodiesterase / 3'-nucleotidase: cpdB; 5'/3'-nucleotidase: surE.
- 2',3'-Cyclic GMP => Guanosine 3'-phosphate. 2',3'-Cyclic GMP + H2O <=> Guanosine 3'-phosphate (R05135, EC 3.1.4.16). Catalysed by 2',3'-cyclic-nucleotide 2'-phosphodiesterase / 3'-nucleotidase: cpdB.
- Guanosine 3'-phosphate => Guanosine. Guanosine 3'-phosphate + H2O <=> Guanosine + Orthophosphate (R02148, EC 3.1.3.6). Catalysed by 2',3'-cyclic-nucleotide 2'-phosphodiesterase / 3'-nucleotidase: cpdB; 5'/3'-nucleotidase: surE.
- Sulfate => Adenylyl sulfate. ATP + Sulfate <=> Diphosphate + Adenylyl sulfate (R00529, EC 2.7.7.4). Catalysed by sulfate adenylyltransferase subunit 1: VspSTUT16_28880; sulfate adenylyltransferase subunit 2: cysD_1 (VspSTUT16_27870), cysD_2 (VspSTUT16_28860).
- Adenylyl sulfate => 3'-Phosphoadenylyl sulfate. ATP + Adenylyl sulfate <=> ADP + 3'-Phosphoadenylyl sulfate (R00509, EC 2.7.1.25). Catalysed by adenylylsulfate kinase: cysC_1 (VspSTUT16_27840), cysC_2 (VspSTUT16_28870).

This pathway is Purine metabolism - Vibrio sp. STUT-A16.
KEGG pathway vis00230
Class: Metabolism > Nucleotide metabolism

Modules complete in this genome
- De novo purine biosynthesis, PRPP + glutamine => IMP (M00048)
- Adenine ribonucleotide biosynthesis, IMP => ADP,ATP (M00049)
- Guanine ribonucleotide biosynthesis, IMP => GDP,GTP (M00050)
- PRPP biosynthesis, ribose-5P => PRPP (M00005)
